TETRAHYDROBIOPTERIN METABOLISM in an organism or community that the file does not name
Subsystem of Reduced_model_CF_ZeLa_P6_Bio148 (LewisLabUCSD/iCHO3K), a genome-scale metabolic model of an organism or community that the file does not name. It holds 14 reactions and 6 genes.

reaction | equation | compartment | EC | gene rule | PMID
6,7-dihydropteridine reductase | H+ + NADH + 6,7-dihydrobiopterin => NAD+ + tetrahydrobiopterin | cytosol | 1.5.1.34 | Qdpr | -
NADPH:6,7-dihydropteridine oxidoreductase Folate biosynthesis EC:1.5.1.34 | H+ + NADPH + 6,7-dihydrobiopterin <=> NADP+ + tetrahydrobiopterin | cytosol | - | Qdpr | -
GTP cyclohydrolase I | h2o + gtp c10h12n5o14p3 => H+ + formate + 2-amino-4-hydroxy-6-(erythro-1,2,3-trihydroxypropyl)dihydropteridine triphosphate | cytosol | 3.5.4.16 | Gch1 | -
6-pyruvoyltetrahydropterin synthase | 2-amino-4-hydroxy-6-(erythro-1,2,3-trihydroxypropyl)dihydropteridine triphosphate => inorganic triphosphate + 6-pyruvoyl-5,6,7,8-tetrahydropterin | cytosol | 4.2.3.12 | Pts | -
sepiapterin reductase | 2 H+ + 2 NADPH + 6-pyruvoyl-5,6,7,8-tetrahydropterin => 2 NADP+ + tetrahydrobiopterin | cytosol | 1.1.1.153 | Spr | -
6-Lactoyl-5,6,7,8-tetrahydropterin:NADP+ 2-oxidoreductase | H+ + NADPH + 6-pyruvoyl-5,6,7,8-tetrahydropterin => NADP+ + 6-lactoyl-5,6,7,8-tetrahydropterin | cytosol | 1.1.1.153, 1.1.1.220 | Spr | -
L-Tryptophan,tetrahydrobiopterin:oxygen oxidoreductase (5-hydroxylating) Tryptophan metabolism EC:1.14.16.4 | H+ + NADPH + 6-lactoyl-5,6,7,8-tetrahydropterin => NADP+ + tetrahydrobiopterin | cytosol | 1.1.1.153 | Spr | -
2-Amino-4-hydroxy-6-(erythro-1,2,3-trihydroxypropyl) dihydropteridine triphosphate 7,8-8,9-dihydrolase Folate biosynthesis EC:3.5.4.16 | 4 H+ + h2o + 2-amino-4-hydroxy-6-(erythro-1,2,3-trihydroxypropyl)dihydropteridine triphosphate <=> 2,5-diamino-6-(5-triphosphoryl-3,4-trihydroxy-2-oxopentyl)- amino-4-oxopyrimidine | cytosol | 3.5.4.16 | Gch1 | -
2,5-diaminopyrimidine nucleoside triphosphate mutase EC:3.5.4.16 | 2,5-diaminopyrimidine nucleoside triphosphate <=> 2,5-diamino-6-(5-triphosphoryl-3,4-trihydroxy-2-oxopentyl)- amino-4-oxopyrimidine | cytosol | 3.5.4.16 | Gch1 | -
GTP cyclohydrolase I, nuclear | h2o + gtp c10h12n5o14p3 => H+ + formate + 7,8-dihydroneopterin 3'-triphosphate(4-) | nucleus | 3.5.4.16 | Gch1 | -
6-pyruvoyltetrahydropterin synthase, nuclear | 7,8-dihydroneopterin 3'-triphosphate(4-) => triphosphate(4-) + 6-pyruvoyl-5,6,7,8-tetrahydropterin | nucleus | 4.2.3.12 | Pts | -
sepiapterin reductase, nuclear | 2 H+ + 2 nadph(-4) + 6-pyruvoyl-5,6,7,8-tetrahydropterin => 2 nadp(-3) + tetrahydrobiopterin | nucleus | 1.1.1.153 | Spr | -
RE0830 | tetrahydrobiopterin-4a-carbinolamine <=> h2o + 7,8-dihydrobiopterin | cytosol | - | Pcbd1 or Pcbd2 | -
GTP 7,8-8,9-dihydrolase | 4 H+ + h2o + gtp c10h12n5o14p3 => formamidopyrimidine nucleoside triphosphate | cytosol | 3.5.4.16 | Gch1 | -

Genes: Qdpr, Gch1, Pts, Pcbd1, Pcbd2, Spr